Biosynthesis of secondary metabolites - Mycobacterium avium subsp. paratuberculosis MAP4 (part 3 of 3)
KEGG pathway mao01110
Organism: Mycobacterium avium subsp. paratuberculosis MAP4 (Prokaryotes > Bacteria > Actinomycetota > Mycobacterium)
The steps and any description are KEGG's general ones. This genome's genes are matched to them by orthology.
Only part of this genome's gene assignments is listed here.

Further reactions
sn-Glycerol 3-phosphate <=> Glycerone phosphate. sn-Glycerol 3-phosphate + NADP+ <=> Glycerone phosphate + NADPH + H+ (R00844, EC 1.1.1.94). Catalysed by glycerol-3-phosphate dehydrogenase (NAD(P)+): MAP4_0780, MAP4_4185.
sn-Glycerol 3-phosphate <=> Glycerone phosphate. sn-Glycerol 3-phosphate + FAD <=> Glycerone phosphate + FADH2 (R00848, EC 1.1.5.3). Catalysed by glycerol-3-phosphate dehydrogenase: MAP4_0356, MAP4_1823.
sn-Glycerol 3-phosphate <=> 1-Acyl-sn-glycerol 3-phosphate. sn-Glycerol 3-phosphate + Acyl-CoA <=> 1-Acyl-sn-glycerol 3-phosphate + CoA (R00851, EC 2.3.1.15). Catalysed by glycerol-3-phosphate O-acyltransferase: MAP4_1525, MAP4_2590.
D-Ribulose 5-phosphate <=> D-Xylulose 5-phosphate (R01529, EC 5.1.3.1). Catalysed by ribulose-phosphate 3-epimerase: MAP4_2718.
2-Polyprenyl-6-methoxy-1,4-benzoquinone <=> 2-Polyprenyl-3-methyl-6-methoxy-1,4-benzoquinone. 2-Polyprenyl-6-methoxy-1,4-benzoquinone + S-Adenosyl-L-methionine <=> 2-Polyprenyl-3-methyl-6-methoxy-1,4-benzoquinone + S-Adenosyl-L-homocysteine (R08774). Catalysed by demethylmenaquinone methyltransferase / 2-methoxy-6-polyprenyl-1,4-benzoquinol methylase: MAP4_4178.
D-Fructose 6-phosphate <=> D-Fructose 1,6-bisphosphate. ATP + D-Fructose 6-phosphate <=> ADP + D-Fructose 1,6-bisphosphate (R00756, EC 2.7.1.11). Catalysed by ATP-dependent phosphofructokinase / diphosphate-dependent phosphofructokinase: MAP4_0756.
D-Fructose 1,6-bisphosphate <=> Glycerone phosphate + D-Glyceraldehyde 3-phosphate (R01068, EC 4.1.2.13). Catalysed by fructose-bisphosphate aldolase, class I: MAP4_4434.
D-Glyceraldehyde 3-phosphate <=> Glycerone phosphate (R01015, EC 5.3.1.1). Catalysed by triosephosphate isomerase (TIM): MAP4_2687.
D-Glyceraldehyde 3-phosphate <=> 3-Phospho-D-glyceroyl phosphate. D-Glyceraldehyde 3-phosphate + Orthophosphate + NAD+ <=> 3-Phospho-D-glyceroyl phosphate + NADH + H+ (R01061, EC 1.2.1.12). Catalysed by glyceraldehyde 3-phosphate dehydrogenase (phosphorylating): MAP4_2689.
D-Glyceraldehyde 3-phosphate + D-Fructose 6-phosphate <=> D-Erythrose 4-phosphate + D-Xylulose 5-phosphate. D-Fructose 6-phosphate + D-Glyceraldehyde 3-phosphate <=> D-Erythrose 4-phosphate + D-Xylulose 5-phosphate (R01067, EC 2.2.1.1). Catalysed by transketolase: MAP4_2675.
D-Glyceraldehyde 3-phosphate + Sedoheptulose 7-phosphate <=> D-Xylulose 5-phosphate + D-Ribose 5-phosphate. Sedoheptulose 7-phosphate + D-Glyceraldehyde 3-phosphate <=> D-Ribose 5-phosphate + D-Xylulose 5-phosphate (R01641, EC 2.2.1.1). Catalysed by transketolase: MAP4_2675.
D-Ribose 5-phosphate <=> 5-Phospho-alpha-D-ribose 1-diphosphate. ATP + D-Ribose 5-phosphate <=> AMP + 5-Phospho-alpha-D-ribose 1-diphosphate (R01049, EC 2.7.6.1). Catalysed by ribose-phosphate pyrophosphokinase: MAP4_2876.
D-Ribose 5-phosphate <=> D-Ribulose 5-phosphate (R01056, EC 5.3.1.6). Catalysed by ribose 5-phosphate isomerase B: MAP4_1539.
D-Glyceraldehyde 3-phosphate + Sedoheptulose 7-phosphate <=> D-Erythrose 4-phosphate + D-Fructose 6-phosphate. Sedoheptulose 7-phosphate + D-Glyceraldehyde 3-phosphate <=> D-Erythrose 4-phosphate + D-Fructose 6-phosphate (R08575, EC 2.2.1.2). Catalysed by transaldolase: MAP4_2676.
D-Fructose 6-phosphate <=> D-Fructose 1,6-bisphosphate. D-Fructose 1,6-bisphosphate + H2O <=> D-Fructose 6-phosphate + Orthophosphate (R00762, EC 3.1.3.11). Catalysed by fructose-1,6-bisphosphatase II: MAP4_1124.
D-Fructose 6-phosphate <=> D-Fructose 1,6-bisphosphate. Diphosphate + D-Fructose 6-phosphate <=> Orthophosphate + D-Fructose 1,6-bisphosphate (R00764, EC 2.7.1.90). Catalysed by ATP-dependent phosphofructokinase / diphosphate-dependent phosphofructokinase: MAP4_0756.
2-Oxoadipate <=> Glutaryl-CoA. 2-Oxoadipate + CoA + NAD+ <=> Glutaryl-CoA + CO2 + NADH + H+ (R01933, EC 1.2.1.-). Catalysed by dihydrolipoyl dehydrogenase: MAP4_4072.
Glutaryl-CoA <=> Crotonoyl-CoA. Glutaryl-CoA + Electron-transferring flavoprotein <=> Crotonoyl-CoA + Reduced electron-transferring flavoprotein + CO2 (R02488, EC 1.3.8.6). Catalysed by glutaryl-CoA dehydrogenase: MAP4_3993.
Cephalosporin C <=> (7R)-7-(5-Carboxy-5-oxopentanoyl)aminocephalosporinate. Cephalosporin C + H2O + Oxygen <=> (7R)-7-(5-Carboxy-5-oxopentanoyl)aminocephalosporinate + Ammonia + Hydrogen peroxide (R07400, EC 1.4.3.3). Catalysed by D-amino-acid oxidase: MAP4_2210.
Indole <=> L-Tryptophan. L-Serine + Indole <=> L-Tryptophan + H2O (R00674, EC 4.2.1.20). Catalysed by tryptophan synthase alpha chain: MAP4_2541; tryptophan synthase beta chain: MAP4_2542.
L-Arginine <=> L-Citrulline. L-Arginine + H2O <=> L-Citrulline + Ammonia (R00552, EC 3.5.3.6). Catalysed by arginine deiminase: MAP4_2918.
L-Arginine <=> Agmatine. L-Arginine <=> Agmatine + CO2 (R00566, EC 4.1.1.19). Catalysed by arginine decarboxylase: MAP4_1678.
Propanoyl-CoA <=> (S)-Methylmalonyl-CoA. ATP + Propanoyl-CoA + HCO3- <=> ADP + Orthophosphate + (S)-Methylmalonyl-CoA (R01859, EC 6.4.1.3). Catalysed by acetyl-CoA/propionyl-CoA/long-chain acyl-CoA carboxylase, biotin carboxylase, biotin carboxyl carrier protein: MAP4_0378; acetyl-CoA/propionyl-CoA carboxylase carboxyl transferase subunit: MAP4_1825; propionyl-CoA/long-chain acyl-CoA carboxylase carboxyl transferase subunit: MAP4_0383; acyl-CoA carboxylase epsilon subunit: MAP4_0382.
Prephenate <=> 3-(4-Hydroxyphenyl)pyruvate. Prephenate + NAD+ <=> 3-(4-Hydroxyphenyl)pyruvate + CO2 + NADH + H+ (R01728, EC 1.3.1.12). Catalysed by prephenate dehydrogenase: MAP4_3594.
Isocitrate <=> Oxalosuccinate. Isocitrate + NADP+ <=> Oxalosuccinate + NADPH + H+ (R01899, EC 1.1.1.42). Catalysed by isocitrate dehydrogenase: MAP4_0322, MAP4_0323.
Oxalosuccinate <=> 2-Oxoglutarate. Oxalosuccinate <=> 2-Oxoglutarate + CO2 (R00268, EC 1.1.1.42). Catalysed by isocitrate dehydrogenase: MAP4_0322, MAP4_0323.
(S)-Malate <=> Oxaloacetate. (S)-Malate + Quinone <=> Oxaloacetate + Hydroquinone (R00361, EC 1.1.5.4). Catalysed by malate dehydrogenase (quinone): MAP4_0884.
(S)-Malate <=> Fumarate. (S)-Malate <=> Fumarate + H2O (R01082, EC 4.2.1.2). Catalysed by fumarate hydratase, class II: MAP4_1123.
D-Glucose 1-phosphate <=> alpha-D-Glucose 6-phosphate (R00959, EC 5.4.2.2). Catalysed by phosphoglucomutase: MAP4_0644.
alpha-D-Glucose 6-phosphate <=> beta-D-Glucose 6-phosphate (R02739, EC 5.3.1.9). Catalysed by glucose-6-phosphate isomerase: MAP4_2969.
beta-D-Glucose 6-phosphate <=> D-Glucono-1,5-lactone 6-phosphate. beta-D-Glucose 6-phosphate + NADP+ <=> D-Glucono-1,5-lactone 6-phosphate + NADPH + H+ (R02736, EC 1.1.1.363, 1.1.1.49). Catalysed by glucose-6-phosphate 1-dehydrogenase: MAP4_1146, MAP4_2147, MAP4_2677.
D-Glucono-1,5-lactone 6-phosphate <=> 6-Phospho-D-gluconate. D-Glucono-1,5-lactone 6-phosphate + H2O <=> 6-Phospho-D-gluconate (R02035, EC 3.1.1.31). Catalysed by 6-phosphogluconolactonase: MAP4_2679.
6-Phospho-D-gluconate <=> D-Ribulose 5-phosphate. 6-Phospho-D-gluconate + NADP+ <=> D-Ribulose 5-phosphate + CO2 + NADPH + H+ (R01528, EC 1.1.1.44). Catalysed by 6-phosphogluconate dehydrogenase: MAP4_1147, MAP4_2282.
6-Phospho-D-gluconate <=> D-Ribulose 5-phosphate. 6-Phospho-D-gluconate + NAD+ <=> D-Ribulose 5-phosphate + CO2 + NADH + H+ (R10221, EC 1.1.1.343). Catalysed by 6-phosphogluconate dehydrogenase: MAP4_1147, MAP4_2282.
beta-D-Glucose 6-phosphate <=> D-Glucono-1,5-lactone 6-phosphate. beta-D-Glucose 6-phosphate + NAD+ <=> D-Glucono-1,5-lactone 6-phosphate + NADH + H+ (R10907, EC 1.1.1.363). Catalysed by glucose-6-phosphate 1-dehydrogenase: MAP4_1146, MAP4_2147, MAP4_2677.
alpha-D-Glucose 6-phosphate <=> beta-D-Fructose 6-phosphate (R02740, EC 5.3.1.9). Catalysed by glucose-6-phosphate isomerase: MAP4_2969.
alpha-D-Glucose 6-phosphate <=> D-Fructose 6-phosphate (R13199, EC 5.3.1.9). Catalysed by glucose-6-phosphate isomerase: MAP4_2969.
D-Glucose 1-phosphate <=> D-Glucose 6-phosphate (R08639, EC 5.4.2.2). Catalysed by phosphoglucomutase: MAP4_0644.
D-Glucose 6-phosphate <=> D-Glucose. ATP + D-Glucose <=> ADP + D-Glucose 6-phosphate (R00299, EC 2.7.1.2). Catalysed by glucokinase: MAP4_4248.
D-Gluconic acid <=> 6-Phospho-D-gluconate. ATP + D-Gluconic acid <=> ADP + 6-Phospho-D-gluconate (R01737, EC 2.7.1.12). Catalysed by gluconokinase: MAP4_2052.
D-Glucose 6-phosphate <=> D-Fructose 6-phosphate (R00771, EC 5.3.1.9). Catalysed by glucose-6-phosphate isomerase: MAP4_2969.
D-Glucose 6-phosphate <=> 1D-myo-Inositol 3-phosphate (R07324, EC 5.5.1.4). Catalysed by myo-inositol-1-phosphate synthase: MAP4_3815.
1D-myo-Inositol 3-phosphate <=> myo-Inositol. 1D-myo-Inositol 3-phosphate + H2O <=> myo-Inositol + Orthophosphate (R01187, EC 3.1.3.25). Catalysed by myo-inositol-1(or 4)-monophosphatase: MAP4_0994, MAP4_2550, MAP4_4273.
Starch <=> D-Glucose 1-phosphate. Starch + Orthophosphate <=> Amylose + D-Glucose 1-phosphate (R02111, EC 2.4.1.1). Catalysed by glycogen phosphorylase: MAP4_1391; 4-alpha-glucanotransferase: MAP4_2341.
Starch <=> Maltose + Dextrin. Starch <=> Dextrin + Maltose (R02112, EC 3.2.1.1, 3.2.1.133). Catalysed by cyclomaltodextrinase / maltogenic alpha-amylase / neopullulanase: MAP4_2252; maltose alpha-D-glucosyltransferase / alpha-amylase: MAP4_0248.
Maltodextrin <=> Maltose. Maltodextrin + H2O <=> Maltose (R11262, EC 3.2.1.1, 3.2.1.133). Catalysed by cyclomaltodextrinase / maltogenic alpha-amylase / neopullulanase: MAP4_2252; maltose alpha-D-glucosyltransferase / alpha-amylase: MAP4_0248.
alpha,alpha-Trehalose <=> D-Glucose. alpha,alpha-Trehalose + H2O <=> 2 D-Glucose (R00010, EC 3.2.1.28). Catalysed by alpha,alpha-trehalase: MAP4_1609, MAP4_2461.
L-Homoserine <=> O-Succinyl-L-homoserine. Succinyl-CoA + L-Homoserine <=> CoA + O-Succinyl-L-homoserine (R01777, EC 2.3.1.46). Catalysed by homoserine O-acetyltransferase/O-succinyltransferase: MAP4_0319.
O-Succinyl-L-homoserine <=> Succinate + L-Cystathionine. O-Succinyl-L-homoserine + L-Cysteine <=> L-Cystathionine + Succinate (R03260, EC 2.5.1.48). Catalysed by cystathionine gamma-synthase: MAP4_2831.
Succinate <=> Succinyl-CoA. ATP + Succinate + CoA <=> ADP + Orthophosphate + Succinyl-CoA (R00405, EC 6.2.1.5). Catalysed by succinyl-CoA synthetase alpha subunit: MAP4_2963; succinyl-CoA synthetase beta subunit: MAP4_2964.
Succinate <=> Fumarate. Quinone + Succinate <=> Hydroquinone + Fumarate (R02164, EC 1.3.5.1). Catalysed by succinate dehydrogenase flavoprotein subunit: MAP4_0072, MAP4_0336; succinate dehydrogenase iron-sulfur subunit: MAP4_0073, MAP4_0335; succinate dehydrogenase cytochrome b subunit: MAP4_0338; succinate dehydrogenase membrane anchor subunit: MAP4_0337.
L-Threonine <=> 2-Oxobutanoate. L-Threonine <=> 2-Oxobutanoate + Ammonia (R00996, EC 4.3.1.19). Catalysed by threonine dehydratase: MAP4_2587.
gamma-Carotene <=> Chlorobactene. gamma-Carotene + 2 Acceptor <=> Chlorobactene + 2 Reduced acceptor (R07541, EC 1.3.99.39). Catalysed by carotenoid phi-ring synthase / carotenoid chi-ring synthase: MAP4_0725.
beta-Citronellol <=> (R)-(+)-Citronellal. beta-Citronellol + NAD+ <=> (R)-(+)-Citronellal + NADH + H+ (R10125, EC 1.1.1.-). Catalysed by citronellol/citronellal dehydrogenase: MAP4_0460.
Fe-coproporphyrin III <=> Coproporphyrin III. Fe-coproporphyrin III + 2 H+ <=> Coproporphyrin III + Fe2+ (R11329, EC 4.99.1.9). Catalysed by protoporphyrin/coproporphyrin ferrochelatase: MAP4_2642.
Aminofructose 6-phosphate <=> Iminoerythrose 4-phosphate. Aminofructose 6-phosphate + D-Ribose 5-phosphate <=> Iminoerythrose 4-phosphate + Sedoheptulose 7-phosphate (R06590, EC 2.2.1.1). Catalysed by transketolase: MAP4_2675.
AMP <=> ADP. ATP + AMP <=> 2 ADP (R00127, EC 2.7.4.3). Catalysed by adenylate kinase: MAP4_4324.
IMP <=> 1-(5'-Phosphoribosyl)-5-formamido-4-imidazolecarboxamide. IMP + H2O <=> 1-(5'-Phosphoribosyl)-5-formamido-4-imidazolecarboxamide (R01127, EC 3.5.4.10). Catalysed by phosphoribosylaminoimidazolecarboxamide formyltransferase / IMP cyclohydrolase: MAP4_2957.
IMP <=> Xanthosine 5'-phosphate. IMP + NAD+ + H2O <=> Xanthosine 5'-phosphate + NADH + H+ (R01130, EC 1.1.1.205). Catalysed by IMP dehydrogenase: MAP4_4403, MAP4_4404.
Xanthosine 5'-phosphate <=> Xanthine. Xanthosine 5'-phosphate + Diphosphate <=> Xanthine + 5-Phospho-alpha-D-ribose 1-diphosphate (R02142, EC 2.4.2.8). Catalysed by hypoxanthine phosphoribosyltransferase: MAP4_3428.
Xanthosine <=> Xanthine. Xanthosine + H2O <=> Xanthine + D-Ribose (R02143, EC 3.2.2.1). Catalysed by purine nucleosidase: MAP4_0293.
Xanthosine <=> Xanthine. Xanthosine + Orthophosphate <=> Xanthine + alpha-D-Ribose 1-phosphate (R02297, EC 2.4.2.1). Catalysed by purine-nucleoside phosphorylase: MAP4_0350.
L-Asparagine <=> L-Aspartate. L-Asparagine + H2O <=> L-Aspartate + Ammonia (R00485, EC 3.5.1.1). Catalysed by L-asparaginase: MAP4_2602.
Sulfate <=> Adenylyl sulfate. ATP + Sulfate <=> Diphosphate + Adenylyl sulfate (R00529, EC 2.7.7.4). Catalysed by bifunctional enzyme CysN/CysC: MAP4_1338; sulfate adenylyltransferase subunit 2: MAP4_1337; sulfate adenylyltransferase: MAP4_1221.
L-Asparagine <=> L-Aspartate. ATP + L-Aspartate + L-Glutamine + H2O <=> AMP + Diphosphate + L-Asparagine + L-Glutamate (R00578, EC 6.3.5.4). Catalysed by asparagine synthase (glutamine-hydrolysing): MAP4_1887, MAP4_2424.
Ethanol <=> Acetaldehyde. Ethanol + NADP+ <=> Acetaldehyde + NADPH + H+ (R00746, EC 1.1.1.2). Catalysed by alcohol dehydrogenase (NADP+): MAP4_0705.
Ethanol <=> Acetaldehyde. Ethanol + NAD+ <=> Acetaldehyde + NADH + H+ (R00754, EC 1.1.1.1). Catalysed by S-(hydroxymethyl)glutathione dehydrogenase / alcohol dehydrogenase: MAP4_3270; alcohol dehydrogenase, propanol-preferring: MAP4_2268.
5-Phosphoribosylamine <=> 5-Phospho-alpha-D-ribose 1-diphosphate. 5-Phosphoribosylamine + Diphosphate + L-Glutamate <=> L-Glutamine + 5-Phospho-alpha-D-ribose 1-diphosphate + H2O (R01072, EC 2.4.2.14). Catalysed by amidophosphoribosyltransferase: MAP4_3228.
L-Leucine <=> 4-Methyl-2-oxopentanoate. L-Leucine + 2-Oxoglutarate <=> 4-Methyl-2-oxopentanoate + L-Glutamate (R01090, EC 2.6.1.42). Catalysed by branched-chain amino acid aminotransferase: MAP4_1878.
Butanoyl-CoA <=> Crotonoyl-CoA. Butanoyl-CoA + FAD <=> FADH2 + Crotonoyl-CoA (R01175, EC 1.3.3.6, 1.3.8.7). Catalysed by acyl-CoA oxidase: MAP4_1722; acyl-CoA dehydrogenase: MAP4_0103, MAP4_0204, MAP4_0235, MAP4_0593, MAP4_0600, MAP4_0675, MAP4_2119, MAP4_2947, MAP4_3140, MAP4_3606, MAP4_3724, MAP4_3844.
alpha-D-Glucose <=> beta-D-Glucose (R01602, EC 5.1.3.3). Catalysed by aldose 1-epimerase: MAP4_3965.
beta-D-Glucose <=> beta-D-Glucose 6-phosphate. ATP + beta-D-Glucose <=> ADP + beta-D-Glucose 6-phosphate (R01600, EC 2.7.1.2). Catalysed by glucokinase: MAP4_4248.
beta-D-Glucose <=> beta-D-Glucose 6-phosphate. Polyphosphate + beta-D-Glucose <=> Polyphosphate + beta-D-Glucose 6-phosphate (R02187, EC 2.7.1.63). Catalysed by polyphosphate glucokinase: MAP4_0993.
Apo-[acyl-carrier protein] <=> Acyl-carrier protein. CoA + Apo-[acyl-carrier protein] <=> Adenosine 3',5'-bisphosphate + Acyl-carrier protein (R01625, EC 2.7.8.7). Catalysed by holo-[acyl-carrier protein] synthase: MAP4_1492; enterobactin synthetase component D / holo-[acyl-carrier protein] synthase: MAP4_0908.
alpha-D-Glucose <=> alpha-D-Glucose 6-phosphate. ATP + alpha-D-Glucose <=> ADP + alpha-D-Glucose 6-phosphate (R01786, EC 2.7.1.2). Catalysed by glucokinase: MAP4_4248.
(S)-3-Hydroxybutanoyl-CoA <=> Acetoacetyl-CoA. (S)-3-Hydroxybutanoyl-CoA + NAD+ <=> Acetoacetyl-CoA + NADH + H+ (R01975, EC 1.1.1.35). Catalysed by 3-hydroxyacyl-CoA dehydrogenase / enoyl-CoA hydratase / 3-hydroxybutyryl-CoA epimerase: MAP4_2117, MAP4_3069.
alpha-D-Glucose <=> alpha-D-Glucose 6-phosphate. Polyphosphate + alpha-D-Glucose <=> Polyphosphate + alpha-D-Glucose 6-phosphate (R02189, EC 2.7.1.63). Catalysed by polyphosphate glucokinase: MAP4_0993.
N-Acetylornithine <=> N-Acetyl-L-glutamate 5-semialdehyde. N-Acetylornithine + 2-Oxoglutarate <=> N-Acetyl-L-glutamate 5-semialdehyde + L-Glutamate (R02283, EC 2.6.1.11). Catalysed by acetylornithine/N-succinyldiaminopimelate aminotransferase: MAP4_2481.
Prunasin <=> Mandelonitrile. Prunasin + H2O <=> Mandelonitrile + D-Glucose (R02558, EC 3.2.1.21). Catalysed by beta-glucosidase: MAP4_0148.
Long-chain acyl-CoA <=> Long-chain alcohol. Long-chain acyl-CoA + 2 NADPH + 2 H+ <=> Long-chain alcohol + 2 NADP+ + CoA (R10104, EC 1.2.1.84). Catalysed by alcohol-forming fatty acyl-CoA reductase: MAP4_0295.
Long-chain alcohol <=> Wax ester. Long-chain acyl-CoA + Long-chain alcohol <=> CoA + Wax ester (R13459, EC 2.3.1.75). Catalysed by wax synthase / diacylglycerol O-acyltransferase: MAP4_0117, MAP4_0300, MAP4_0437, MAP4_1523, MAP4_1857, MAP4_2391, MAP4_2697, MAP4_3523.
Prunasin <=> Amygdalin. Prunasin + D-Glucose <=> Amygdalin + H2O (R02985, EC 3.2.1.21). Catalysed by beta-glucosidase: MAP4_0148.
(S)-3-Hydroxybutanoyl-CoA <=> Crotonoyl-CoA. (S)-3-Hydroxybutanoyl-CoA <=> Crotonoyl-CoA + H2O (R03026, EC 4.2.1.17). Catalysed by enoyl-CoA hydratase: MAP4_0711, MAP4_1517, MAP4_2656, MAP4_2840; 3-hydroxyacyl-CoA dehydrogenase / enoyl-CoA hydratase / 3-hydroxybutyryl-CoA epimerase: MAP4_2117, MAP4_3069.
(S)-2-Methylbutanoyl-CoA <=> 2-Methylbut-2-enoyl-CoA. (S)-2-Methylbutanoyl-CoA + Acceptor <=> 2-Methylbut-2-enoyl-CoA + Reduced acceptor (R03172, EC 1.3.8.5, 1.3.8.7). Catalysed by acyl-CoA dehydrogenase: MAP4_0103, MAP4_0204, MAP4_0235, MAP4_0593, MAP4_0600, MAP4_0675, MAP4_2119, MAP4_2947, MAP4_3140, MAP4_3606, MAP4_3724, MAP4_3844; short-chain 2-methylacyl-CoA dehydrogenase: MAP4_1511.
Links (S)-2-Methylbutanoyl-CoA and CoA. (S)-2-Methylbutanoyl-CoA + Enzyme N6-(dihydrolipoyl)lysine <=> CoA + [Dihydrolipoyllysine-residue (2-methylpropanoyl)transferase] S-(2-methylbutanoyl)dihydrolipoyllysine (R03174, EC 2.3.1.168). Catalysed by 2-oxoisovalerate dehydrogenase E2 component (dihydrolipoyl transacylase): MAP4_1516.
(S,S)-Butane-2,3-diol <=> (S)-Acetoin. (S,S)-Butane-2,3-diol + NAD+ <=> (S)-Acetoin + NADH + H+ (R03707, EC 1.1.1.76). Catalysed by meso-butanediol dehydrogenase / (S,S)-butanediol dehydrogenase / diacetyl reductase: MAP4_3796.
5-Phosphoribosylamine <=> 5'-Phosphoribosylglycinamide. ATP + 5-Phosphoribosylamine + Glycine <=> ADP + Orthophosphate + 5'-Phosphoribosylglycinamide (R04144, EC 6.3.4.13). Catalysed by phosphoribosylamine---glycine ligase: MAP4_3259.
5'-Phosphoribosylglycinamide <=> 5'-Phosphoribosyl-N-formylglycinamide. 10-Formyltetrahydrofolate + 5'-Phosphoribosylglycinamide <=> Tetrahydrofolate + 5'-Phosphoribosyl-N-formylglycinamide (R04325, EC 2.1.2.2). Catalysed by phosphoribosylglycinamide formyltransferase 1: MAP4_2958.
5'-Phosphoribosyl-N-formylglycinamide <=> 2-(Formamido)-N1-(5'-phosphoribosyl)acetamidine. ATP + 5'-Phosphoribosyl-N-formylglycinamide + L-Glutamine + H2O <=> ADP + Orthophosphate + 2-(Formamido)-N1-(5'-phosphoribosyl)acetamidine + L-Glutamate (R04463, EC 6.3.5.3). Catalysed by phosphoribosylformylglycinamidine synthase subunit PurS: MAP4_3241; phosphoribosylformylglycinamidine synthase subunit PurQ / glutaminase: MAP4_3240; phosphoribosylformylglycinamidine synthase subunit PurL: MAP4_3231.
2-(Formamido)-N1-(5'-phosphoribosyl)acetamidine <=> Aminoimidazole ribotide. ATP + 2-(Formamido)-N1-(5'-phosphoribosyl)acetamidine <=> ADP + Orthophosphate + Aminoimidazole ribotide (R04208, EC 6.3.3.1). Catalysed by phosphoribosylformylglycinamidine cyclo-ligase: MAP4_3227.
Aminoimidazole ribotide <=> 5-Carboxyamino-1-(5-phospho-D-ribosyl)imidazole. ATP + Aminoimidazole ribotide + HCO3- <=> ADP + Orthophosphate + 5-Carboxyamino-1-(5-phospho-D-ribosyl)imidazole (R07404, EC 6.3.4.18). Catalysed by 5-(carboxyamino)imidazole ribonucleotide synthase: MAP4_0388.
5-Carboxyamino-1-(5-phospho-D-ribosyl)imidazole <=> 1-(5-Phospho-D-ribosyl)-5-amino-4-imidazolecarboxylate (R07405, EC 5.4.99.18). Catalysed by 5-(carboxyamino)imidazole ribonucleotide mutase: MAP4_0389.
1-(5-Phospho-D-ribosyl)-5-amino-4-imidazolecarboxylate <=> 1-(5'-Phosphoribosyl)-5-amino-4-(N-succinocarboxamide)-imidazole. ATP + 1-(5-Phospho-D-ribosyl)-5-amino-4-imidazolecarboxylate + L-Aspartate <=> ADP + Orthophosphate + 1-(5'-Phosphoribosyl)-5-amino-4-(N-succinocarboxamide)-imidazole (R04591, EC 6.3.2.6). Catalysed by phosphoribosylaminoimidazole-succinocarboxamide synthase: MAP4_3251.
1-(5'-Phosphoribosyl)-5-amino-4-(N-succinocarboxamide)-imidazole <=> 1-(5'-Phosphoribosyl)-5-amino-4-imidazolecarboxamide. 1-(5'-Phosphoribosyl)-5-amino-4-(N-succinocarboxamide)-imidazole <=> Fumarate + 1-(5'-Phosphoribosyl)-5-amino-4-imidazolecarboxamide (R04559, EC 4.3.2.2). Catalysed by adenylosuccinate lyase: MAP4_3254.
1-(5'-Phosphoribosyl)-5-amino-4-imidazolecarboxamide <=> 1-(5'-Phosphoribosyl)-5-formamido-4-imidazolecarboxamide. 10-Formyltetrahydrofolate + 1-(5'-Phosphoribosyl)-5-amino-4-imidazolecarboxamide <=> Tetrahydrofolate + 1-(5'-Phosphoribosyl)-5-formamido-4-imidazolecarboxamide (R04560, EC 2.1.2.3). Catalysed by phosphoribosylaminoimidazolecarboxamide formyltransferase / IMP cyclohydrolase: MAP4_2957.
5'-Phosphoribosylglycinamide <=> 5'-Phosphoribosyl-N-formylglycinamide. Formate + ATP + 5'-Phosphoribosylglycinamide <=> ADP + Orthophosphate + 5'-Phosphoribosyl-N-formylglycinamide (R06974, EC 6.3.1.21). Catalysed by phosphoribosylglycinamide formyltransferase 2: MAP4_3986.
(2S,3S)-3-Hydroxy-2-methylbutanoyl-CoA <=> 2-Methylacetoacetyl-CoA. (2S,3S)-3-Hydroxy-2-methylbutanoyl-CoA + NAD+ <=> 2-Methylacetoacetyl-CoA + NADH + H+ (R04203, EC 1.1.1.35). Catalysed by 3-hydroxyacyl-CoA dehydrogenase / enoyl-CoA hydratase / 3-hydroxybutyryl-CoA epimerase: MAP4_2117, MAP4_3069.
(2S,3S)-3-Hydroxy-2-methylbutanoyl-CoA <=> 2-Methylbut-2-enoyl-CoA. (2S,3S)-3-Hydroxy-2-methylbutanoyl-CoA <=> 2-Methylbut-2-enoyl-CoA + H2O (R04204, EC 4.2.1.17). Catalysed by enoyl-CoA hydratase: MAP4_0711, MAP4_1517, MAP4_2656, MAP4_2840; 3-hydroxyacyl-CoA dehydrogenase / enoyl-CoA hydratase / 3-hydroxybutyryl-CoA epimerase: MAP4_2117, MAP4_3069.
2-Octaprenyl-6-methoxy-1,4-benzoquinone <=> 2-Octaprenyl-3-methyl-6-methoxy-1,4-benzoquinone. 2-Octaprenyl-6-methoxy-1,4-benzoquinone + S-Adenosyl-L-methionine <=> 2-Octaprenyl-3-methyl-6-methoxy-1,4-benzoquinone + S-Adenosyl-L-homocysteine (R04990). Catalysed by demethylmenaquinone methyltransferase / 2-methoxy-6-polyprenyl-1,4-benzoquinol methylase: MAP4_4178.
1,7-Dimethylxanthine <=> 5-Acetylamino-6-formylamino-3-methyluracil (R07940, EC 2.3.1.5). Catalysed by arylamine N-acetyltransferase: MAP4_3366.
meso-2,3-Butanediol <=> (R)-Acetoin. meso-2,3-Butanediol + NAD+ <=> (R)-Acetoin + NADH + H+ (R10505, EC 1.1.1.-). Catalysed by meso-butanediol dehydrogenase / (S,S)-butanediol dehydrogenase / diacetyl reductase: MAP4_3796.
Very-long-chain acyl-CoA <=> Very-long-chain alpha-carboxyacyl-CoA. ATP + Very-long-chain acyl-CoA + HCO3- <=> ADP + Orthophosphate + Very-long-chain alpha-carboxyacyl-CoA (R13256, EC 6.4.1.-). Catalysed by acetyl-CoA/propionyl-CoA/long-chain acyl-CoA carboxylase, biotin carboxylase, biotin carboxyl carrier protein: MAP4_0378; propionyl-CoA/long-chain acyl-CoA carboxylase carboxyl transferase subunit: MAP4_0383; acyl-CoA carboxylase epsilon subunit: MAP4_0382.
Bilirubin <=> Biliverdin. Bilirubin + Oxidised coenzyme F420-(gamma-Glu)n <=> Biliverdin + Reduced coenzyme F420-(gamma-Glu)n (R12481, EC 1.3.98.-). Catalysed by F420H(2)-dependent biliverdin reductase: MAP4_2008.
Links Long-chain (3R)-3-hydroxyacyl-[acyl-carrier protein] and Long-chain trans-2-enoyl-[acyl-carrier protein]. Long-chain (3R)-3-hydroxyacyl-[acyl-carrier protein] <=> Long-chain trans-2-enoyl-[acyl-carrier protein] + H2O (R13260, EC 4.2.1.-). Catalysed by meromycolic acid (3R)-3-hydroxyacyl-[acyl-carrier protein] dehydratase HadA: MAP4_4232; meromycolic acid (3R)-3-hydroxyacyl-[acyl-carrier protein] dehydratase HadB: MAP4_4233.
Links Very-long-chain (3R)-3-hydroxyacyl-[acyl-carrier protein] and Very-long-chain 3-oxoacyl-[acyl-carrier protein]. Very-long-chain (3R)-3-hydroxyacyl-[acyl-carrier protein] + NADP+ <=> Very-long-chain 3-oxoacyl-[acyl-carrier protein] + NADPH + H+ (R13263, EC 1.1.1.-). Catalysed by meromycolic acid 3-oxoacyl-[acyl-carrier protein] reductase: MAP4_2644.
Links Very-long-chain (3R)-3-hydroxyacyl-[acyl-carrier protein] and Very-long-chain trans-2-enoyl-[acyl-carrier protein]. Very-long-chain (3R)-3-hydroxyacyl-[acyl-carrier protein] <=> Very-long-chain trans-2-enoyl-[acyl-carrier protein] + H2O (R13264, EC 4.2.1.-). Catalysed by meromycolic acid (3R)-3-hydroxyacyl-[acyl-carrier protein] dehydratase HadA: MAP4_4232; meromycolic acid (3R)-3-hydroxyacyl-[acyl-carrier protein] dehydratase HadB: MAP4_4233.
Links Very-long-chain acyl-[acyl-carrier protein] and Very-long-chain trans-2-enoyl-[acyl-carrier protein]. Very-long-chain acyl-[acyl-carrier protein] + NAD+ <=> Very-long-chain trans-2-enoyl-[acyl-carrier protein] + NADH + H+ (R13265, EC 1.3.1.118). Catalysed by meromycolic acid enoyl-[acyl-carrier protein] reductase: MAP4_2643.
Meromycolic acid <=> Meromycoloyl-[acp Pks13]. ATP + Meromycolic acid + Acyl-carrier protein <=> AMP + Diphosphate + Meromycoloyl-[acp Pks13] (R13274, EC 6.2.1.-). Catalysed by fatty acyl-AMP ligase FadD32: MAP4_3652.
Trehalose mycolic-beta-ketoester <=> Trehalose monomycolate. Trehalose monomycolate + NADP+ <=> Trehalose mycolic-beta-ketoester + NADPH + H+ (R13276). Catalysed by mycolic acid reductase: MAP4_1505.
Trehalose monomycolate <=> Trehalose dimycolate + alpha,alpha-Trehalose. 2 Trehalose monomycolate <=> alpha,alpha-Trehalose + Trehalose dimycolate (R13277, EC 2.3.1.122). Catalysed by diacylglycerol O-acyltransferase / trehalose O-mycolyltransferase / mycolyltransferase Ag85: MAP4_0245, MAP4_2230, MAP4_3655.
Trehalose dimycolate <=> Mycolic acid. Trehalose dimycolate + H2O <=> Mycolic acid + Trehalose monomycolate (R13279). Catalysed by trehalose dimycolate hydrolase: MAP4_0351; trehalose dimycolate hydrolase: MAP4_4362.
UDP-glucose <=> D-Glucose 1-phosphate. UTP + D-Glucose 1-phosphate <=> Diphosphate + UDP-glucose (R00289, EC 2.7.7.9). Catalysed by UTP--glucose-1-phosphate uridylyltransferase: MAP4_2936.
UDP-glucose <=> Amylose. UDP-glucose + Amylose <=> UDP + Amylose (R00292, EC 2.4.1.11). Catalysed by glycogen synthase: MAP4_0736.
D-Fructose <=> D-Fructose 6-phosphate. ATP + D-Fructose <=> ADP + D-Fructose 6-phosphate (R00760, EC 2.7.1.4). Catalysed by fructokinase: MAP4_2984.
Sucrose <=> D-Fructose. Sucrose + H2O <=> D-Fructose + D-Glucose (R00801, EC 3.2.1.20). Catalysed by alpha-glucosidase: MAP4_1532.
UDP-glucose <=> alpha,alpha'-Trehalose 6-phosphate. UDP-glucose + alpha-D-Glucose 6-phosphate <=> UDP + alpha,alpha'-Trehalose 6-phosphate (R02737, EC 2.4.1.15). Catalysed by trehalose 6-phosphate synthase: MAP4_3294.
alpha,alpha'-Trehalose 6-phosphate <=> alpha,alpha-Trehalose. alpha,alpha'-Trehalose 6-phosphate + H2O <=> alpha,alpha-Trehalose + Orthophosphate (R02778, EC 3.1.3.12). Catalysed by trehalose 6-phosphate phosphatase: MAP4_0299.
(S)-3-Methyl-2-oxopentanoic acid + Enzyme N6-(lipoyl)lysine <=> [Dihydrolipoyllysine-residue (2-methylpropanoyl)transferase] S-(2-methylbutanoyl)dihydrolipoyllysine + CO2 (R04225, EC 1.2.4.4). Catalysed by 2-oxoisovalerate dehydrogenase E1 component subunit alpha: MAP4_1514; 2-oxoisovalerate dehydrogenase E1 component subunit beta: MAP4_1515.
Prephytoene diphosphate <=> all-trans-Phytoene + Diphosphate (R07270, EC 2.5.1.32). Catalysed by 15-cis-phytoene synthase: MAP4_0729.
Enzyme N6-(dihydrolipoyl)lysine + NAD+ <=> Enzyme N6-(lipoyl)lysine + NADH + H+ (R07618, EC 1.8.1.4). Catalysed by dihydrolipoyl dehydrogenase: MAP4_4072.
Long-chain acyl-[acyl-carrier protein] + NAD+ <=> Long-chain trans-2-enoyl-[acyl-carrier protein] + NADH + H+ (R13261, EC 1.3.1.118). Catalysed by meromycolic acid enoyl-[acyl-carrier protein] reductase: MAP4_2643.

Other genes on the map
MAP4_1153: pyruvate phosphate dikinase [K01006; EC 2.7.9.1]
MAP4_4151: 3-oxoacyl-ACP synthase IIIFabH [K11608; EC 2.3.1.301]
MAP4_3651: polyketide synthase 13 [K12437]

Modules complete in this genome
Valine/isoleucine biosynthesis, pyruvate => valine / 2-oxobutanoate => isoleucine (M00019)
Cysteine biosynthesis, serine => cysteine (M00021)
C10-C20 isoprenoid biosynthesis, bacteria (M00364)
C10-C20 isoprenoid biosynthesis, archaea (M00365)
Histidine biosynthesis, PRPP => histidine (M00026)
Glyoxylate cycle (M00012)
Pantothenate biosynthesis, valine/L-aspartate => pantothenate (M00119)
Threonine biosynthesis, aspartate => homoserine => threonine (M00018)
C5 isoprenoid biosynthesis, non-mevalonate pathway (M00096)
Lycopene biosynthesis, geranylgeranyl-PP => lycopene (M00097)
Leucine biosynthesis, 2-oxoisovalerate => 2-oxoisocaproate (M00432)
Siroheme biosynthesis, glutamyl-tRNA => siroheme (M00846)
dTDP-L-Rha biosynthesis, Glc-1P => dTDP-L-Rha (M00793)
Ergothioneine biosynthesis, bacteria, histidine => ergothioneine (M01062)
Ornithine-ammonia cycle (M00978)

Related pathways
Glycolysis / Gluconeogenesis; Citrate cycle (TCA cycle); Pentose phosphate pathway; Ascorbate and aldarate metabolism; Steroid biosynthesis; Ubiquinone and other terpenoid-quinone biosynthesis; Arginine biosynthesis; Purine metabolism; Alanine, aspartate and glutamate metabolism; Glycine, serine and threonine metabolism; Monobactam biosynthesis; Cysteine and methionine metabolism; Valine, leucine and isoleucine degradation; Valine, leucine and isoleucine biosynthesis; Lysine biosynthesis; Carbapenem biosynthesis; Histidine metabolism; Tryptophan metabolism; Phenylalanine, tyrosine and tryptophan biosynthesis; Novobiocin biosynthesis; Cyanoamino acid metabolism; Starch and sucrose metabolism; Streptomycin biosynthesis; Polyketide sugar unit biosynthesis; Acarbose and validamycin biosynthesis; Glycerophospholipid metabolism; alpha-Linolenic acid metabolism; Glyoxylate and dicarboxylate metabolism; Butanoate metabolism; Riboflavin metabolism; Pantothenate and CoA biosynthesis; Porphyrin metabolism; Terpenoid backbone biosynthesis; Carotenoid biosynthesis; Biosynthesis of various plant secondary metabolites; Biosynthesis of siderophore group nonribosomal peptides; Biosynthesis of vancomycin group antibiotics; Biosynthesis of enediyne antibiotics
